Reactions with no subsystem in Clostridium sp. CAG:571
Subsystem of 1262822.0 (lanl/friendlyNets), a genome-scale metabolic model of Clostridium sp. CAG:571. It holds 173 reactions and 147 genes.

1. FACOAL160(ISO), EC 6.2.1.3
   fa6 + ATP + CoA → AMP + fa6coa + PPi  (cytosol)
   Genes: CDA15997.1 or CDA16593.1 or CDA17108.1

2. isohexadecanoyl-lipoteichoic acid synthesis (n=24), linked, unsubstituted, EC 2.7.8.12
   24 CDPglycerol + Diglucosyl-1,2 diisohexadecanoylglycerol ⇌ Isohexadecanoyllipoteichoic acid (n=24), linked, unsubstituted + 24 CMP + 24 H+  (cytosol)
   Genes: CDA16776.1 or CDA16775.1

3. isohexadecanoyl-lipoteichoic acid synthesis (n=24), linked, N-acetylglucosamine substituted, EC 2.7.8.-
   24 UDP-N-acetylglucosamine + Isohexadecanoyllipoteichoic acid (n=24), linked, unsubstituted ⇌ Isohexadecanoyllipoteichoic acid (n=24), linked, N-acetyl-D-glucosamine + 24 UDP  (cytosol)
   Genes: CDA17159.1

4. DNA replication
   → DNA replication  (cytosol)
   Genes: CDA16874.1 or (CDA15633.1 and CDA15730.1 and (CDA15642.1 or CDA16508.1) and CDA15979.1 and CDA16510.1 and CDA15726.1 and CDA16431.1 and CDA16718.1 and CDA15721.1 and CDA16036.1 and CDA15729.1 and CDA16422.1 and CDA16403.1 and CDA17216.1) or CDA17019.1 or CDA16135.1 or CDA16136.1 or CDA16137.1

5. biomass
   0.00719528 Siroheme + 0.00719528 Calomide + 0.00719528 Mn2+ + 0.00719528 FAD + 0.0544956 L-Tryptophan + 0.0251172 Phosphatidylglycerol dioctadecanoyl + 0.00719528 Sulfate + 0.00309563 Stearoyllipoteichoic acid (n=24), linked, glucose substituted + 0.0251172 phosphatidylethanolamine dioctadecanoyl + 0.193398 L-Arginine + 0.00719528 Heme + 0.00719528 Putrescine + 0.0251172 Stearoylcardiolipin (B. subtilis) + 0.00719528 Spermidine + 0.00719528 TPP + 0.00309563 tcam + 0.00719528 FMN + 0.00719528 GSH + 0.307716 L-Valine + 0.00309563 Stearoyllipoteichoic acid (n=24), linked, D-alanine substituted + 0.00719528 Cl- + 0.00719528 Riboflavin + 0.270429 L-Isoleucine + 0.00719528 5-Methyltetrahydrofolate + 0.323695 L-Lysine + 0.00719528 2-Demethylmenaquinone 8 + 0.0116907 dGTP + 0.00719528 S-Adenosyl-L-methionine + 0.409331 Glycine + 0.176189 L-Phenylalanine + RNA transcription + Protein biosynthesis + 0.161028 L-Proline + 0.00719528 Tetrahydrofolate + 0.0151845 TTP + 0.0424026 GTP + 0.00309563 glycerol teichoic acid (n=45), linked, unsubstituted + 0.11104 L-Tyrosine + 0.186842 L-Threonine + 0.00309563 Stearoyllipoteichoic acid (n=24), linked, unsubstituted + 0.267561 L-Alanine + 0.0261242 CTP + 0.261005 L-Glutamine + 41.2914 ATP + 0.00719528 NADP + 0.056954 L-Cysteine + 0.00719528 Fe2+ + 0.00719528 BIOT + 0.34746 L-Leucine + 0.00719528 UDP-N-acetylglucosamine + 0.00719528 CoA + 0.00719528 ACP + 0.00309563 Stearoyllipoteichoic acid (n=24), linked, N-acetyl-D-glucosamine + 0.148326 L-Aspartate + 0.00309563 glycerol teichoic acid (n=45), linked, D-ala substituted + 0.00719528 Mg + 0.00309563 Bactoprenyl diphosphate + 0.00719528 NAD + DNA replication + 0.261005 L-Glutamate + 0.00309563 Peptidoglycan polymer (n subunits) + 0.0151845 dATP + 0.00719528 Ca2+ + 0.00719528 K+ + 0.216753 L-Serine + 0.00719528 Zn2+ + 0.00719528 Menaquinone 8 + 0.148326 L-Asparagine + 41.257 H+ + 0.0819482 L-Histidine + 0.113498 L-Methionine + 0.0116907 dCTP + 0.0282247 UTP + 0.00719528 fe3 + 0.00719528 10-Formyltetrahydrofolate + 0.00309563 glycerol teichoic acid (n=45), linked, glucose substituted + 0.00719528 Ubiquinone-8 + 0.00719528 Co2+ + 0.00719528 Cu2+ + 0.00719528 Pyridoxal phosphate → 0.00719528 Cobinamide + 0.00719528 Dimethylbenzimidazole + Biomass + 41.2498 Phosphate + 0.00719528 apo-ACP + 41.257 ADP + 0.0123825 Peptidoglycan polymer (n-1 subunits) + 45.354 H2O + 0.184897 PPi  (cytosol)

6. Teichoic acid (glucose substituted) export, EC 3.6.3.40
   Prenol-45n teichoic acid-glucose substituted + Peptidoglycan polymer (n-1 subunits) ⇌ glycerol teichoic acid (n=45), linked, glucose substituted + H+ + Undecaprenylphosphate  (cytosol)
   Genes: CDA16765.1 and CDA16766.1

7. Teichoic acid (unsubstituted) export, EC 3.6.3.40
   Prenol-45n teichoic acid + Peptidoglycan polymer (n-1 subunits) ⇌ glycerol teichoic acid (n=45), linked, unsubstituted + H+ + Undecaprenylphosphate  (cytosol)
   Genes: CDA16765.1 and CDA16766.1

8. Teichoic acid (D-alanine substituted) export, EC 3.6.3.40
   Prenol-45n teichoic acid-alanine substituted + Peptidoglycan polymer (n-1 subunits) ⇌ glycerol teichoic acid (n=45), linked, D-ala substituted + H+ + Undecaprenylphosphate  (cytosol)
   Genes: CDA16765.1 and CDA16766.1

9. Peptidoglycan subunit synthesis
   Undecaprenyl-diphospho-N-acetylmuramoyl--N-acetylglucosamine-L-ala-D-glu-meso-2-6-diaminopimeloyl-D-ala-D-ala + Peptidoglycan polymer (n-1 subunits) ⇌ Bactoprenyl diphosphate + Peptidoglycan polymer (n subunits)  (cytosol)
   Genes: CDA16002.1 or CDA16148.1 or CDA16673.1 or CDA16146.1

10. aminopeptidase, EC 3.4.13.18
   H2O + gly-asp-L ⇌ Glycine + L-Aspartate  (cytosol)
   Genes: CDA16640.1 or CDA16742.1

11. Gly-Phe aminopeptidase, EC 3.4.11.2
   Gly-Phe + H2O ⇌ L-Phenylalanine + Glycine  (cytosol)
   Genes: CDA16640.1 or CDA16742.1

12. aminopeptidase, EC 3.4.13.18
   L-alanylglycine + H2O ⇌ L-Alanine + Glycine  (cytosol)
   Genes: CDA16640.1 or CDA16742.1

13. Gly-Try aminopeptidase, EC 3.4.11.2
   Gly-Tyr + H2O ⇌ L-Tyrosine + Glycine  (cytosol)
   Genes: CDA16640.1 or CDA16742.1

14. aminopeptidase, EC 3.4.13.18
   Gly-Gln + H2O ⇌ Glycine + L-Glutamine  (cytosol)
   Genes: CDA16640.1 or CDA16742.1

15. Gly-Cys aminopeptidase, EC 3.4.11.2
   Gly-Cys + H2O ⇌ L-Cysteine + Glycine  (cytosol)
   Genes: CDA16640.1 or CDA16742.1

16. methionyl aminopeptidase
   gly-glu-L + H2O ⇌ L-Glutamate + Glycine  (cytosol)
   Genes: CDA16640.1 or CDA16742.1

17. methionyl aminopeptidase
   ala-L-glu-L + H2O ⇌ L-Glutamate + L-Alanine  (cytosol)
   Genes: CDA16640.1 or CDA16742.1

18. methionyl aminopeptidase
   ala-L-Thr-L + H2O ⇌ L-Threonine + L-Alanine  (cytosol)
   Genes: CDA16640.1 or CDA16742.1

19. aminopeptidase, EC 3.4.13.18
   Ala-Gln + H2O ⇌ L-Alanine + L-Glutamine  (cytosol)
   Genes: CDA16640.1 or CDA16742.1

20. aminopeptidase, EC 3.4.13.18
   ala-L-asp-L + H2O ⇌ L-Alanine + L-Aspartate  (cytosol)
   Genes: CDA16640.1 or CDA16742.1

21. aminopeptidase, EC 3.4.13.18
   Ala-His + H2O ⇌ L-Histidine + L-Alanine  (cytosol)
   Genes: CDA16640.1 or CDA16742.1

22. methionyl aminopeptidase
   met-L-ala-L + H2O + H+ ⇌ L-Alanine + L-Methionine  (cytosol)
   Genes: CDA16640.1 or CDA16742.1

23. aminopeptidase, EC 3.4.13.18
   Gly-Met + H2O ⇌ Glycine + L-Methionine  (cytosol)
   Genes: CDA16640.1 or CDA16742.1

24. Gly-Leu aminopeptidase, EC 3.4.11.2
   Gly-Leu + H2O ⇌ Glycine + L-Leucine  (cytosol)
   Genes: CDA16640.1 or CDA16742.1

25. methionyl aminopeptidase
   gly-asn-L + H2O ⇌ Glycine + L-Asparagine  (cytosol)
   Genes: CDA16640.1 or CDA16742.1

26. 15-methyl-trans-hexa-dec-2-enoyl-ACP:NAD+ oxidoreductase (A-specific), EC 1.3.1.0
   15-methyl-trans-hexa-dec-2-enoyl-ACP + NADH + H+ → 15-methyl-hexa-decanoyl-ACP + NAD  (cytosol)
   Genes: CDA17058.1

27. 12-methyl-3-hydroxy-tetra-decanoyl-ACP hydro-lyase, EC 4.2.1.0
   12-methyl-3-hydroxy-tetra-decanoyl-ACP ⇌ 12-methyl-trans-tetra-dec-2-enoyl-ACP + H2O  (cytosol)
   Genes: CDA16533.1

28. 12-methyl-trans-tetra-dec-2-enoyl-ACP:NAD+ oxidoreductase (A-specific), EC 1.3.1.0
   NADH + H+ + 12-methyl-trans-tetra-dec-2-enoyl-ACP → 12-methyl-tetra-decanoyl-ACP + NAD  (cytosol)
   Genes: CDA17058.1

29. diacylglycerol kinase (n-C14:1), EC 2.7.1.107
   1,2-Diacyl-sn-glycerol ditetradec-7-enoyl + ATP → 1,2-ditetradec-7-enoyl-sn-glycerol 3-phosphate + ADP  (cytosol)
   Genes: CDA16578.1

30. CDP-diacylglycerol synthetase (n-C14:1), EC 2.7.7.41
   CTP + 1,2-ditetradec-7-enoyl-sn-glycerol 3-phosphate → CDP-1,2-ditetradec-7-enoylglycerol + PPi + H+  (cytosol)
   Genes: CDA16131.1

31. Phosphatidylglycerol synthase (n-C14:1), EC 2.7.8.5
   Glycerol-3-phosphate + CDP-1,2-ditetradec-7-enoylglycerol ⇌ Phosphatidylglycerophosphate ditetradec-7-enoyl + CMP  (cytosol)
   Genes: CDA16114.1 or CDA15707.1

32. anteisoheptadecanoyl-Diacylglycerol kinase, EC 2.7.1.107
   1,2-Dianteisoheptadecanoyl-sn-glycerol + ATP ⇌ 1,2-dianteisoheptadecanoyl-sn-glycerol 3-phosphate + ADP  (cytosol)
   Genes: CDA16578.1

33. anteisoheptadecanoyl-phosphatidate cytidylyltransferase, EC 2.7.7.41
   CTP + 1,2-dianteisoheptadecanoyl-sn-glycerol 3-phosphate → CDP-1,2-dianteisoheptadecanoylglycerol + PPi + H+  (cytosol)
   Genes: CDA16131.1

34. anteisoheptadecanoyl-CDPdiacylglycerol:sn-glycerol-3-phosphate 3-phosphatidyltransferase, EC 2.7.8.5
   Glycerol-3-phosphate + CDP-1,2-dianteisoheptadecanoylglycerol ⇌ Dianteisoheptadecanoylphosphatidylglycerophosphate + CMP  (cytosol)
   Genes: CDA16114.1 or CDA15707.1

35. Glycerophosphodiester phosphodiesterase (Glycerophosphoglycerol), EC 3.1.4.46
   Glycerophosphoglycerol + H2O → Glycerol + H+ + Glycerol-3-phosphate  (cytosol)
   Genes: CDA15805.1

36. isopentadecanoyl-CDPdiacylglycerol:sn-glycerol-3-phosphate 3-phosphatidyltransferase, EC 2.7.8.5
   Glycerol-3-phosphate + CDP-1,2-diisopentadecanoylglycerol ⇌ Diisopentadecanoylphosphatidylglycerophosphate + CMP  (cytosol)
   Genes: CDA16114.1 or CDA15707.1

37. anteisopentadecanoyl-CDPdiacylglycerol:sn-glycerol-3-phosphate 3-phosphatidyltransferase, EC 2.7.8.5
   CDP-1,2-dianteisopentadecanoylglycerol + Glycerol-3-phosphate ⇌ Dianteisopentadecanoylphosphatidylglycerophosphate + CMP  (cytosol)
   Genes: CDA16114.1 or CDA15707.1

38. Phosphatidylglycerol synthase (n-C16:0), EC 2.7.8.5
   CDP-1,2-dihexadecanoylglycerol + Glycerol-3-phosphate ⇌ Phosphatidylglycerophosphate dihexadecanoyl + CMP  (cytosol)
   Genes: CDA16114.1 or CDA15707.1

39. Phosphatidylglycerol synthase (n-C18:1), EC 2.7.8.5
   CDP-1,2-dioctadec-11-enoylglycerol + Glycerol-3-phosphate ⇌ Phosphatidylglycerophosphate dioctadec-11-enoyl + CMP  (cytosol)
   Genes: CDA16114.1 or CDA15707.1

40. isohexadecanoyl-CDPdiacylglycerol:sn-glycerol-3-phosphate 3-phosphatidyltransferase, EC 2.7.8.5
   Glycerol-3-phosphate + CDP-1,2-diisohexadecanoylglycerol ⇌ Diisohexadecanoylphosphatidylglycerophosphate + CMP  (cytosol)
   Genes: CDA16114.1 or CDA15707.1

41. glycerol-3-phosphate acyltransferase (C12:0), EC 2.3.1.15
   Glycerol-3-phosphate + Dodecanoyl-ACP → 1-dodecanoyl-sn-glycerol 3-phosphate + ACP  (cytosol)
   Genes: CDA16918.1

42. acyl-[acyl-carrier-protein] synthetase  (n-C16:1), EC 6.2.1.20
   hexadecenoate + ATP + ACP → Hexadecenoyl-ACP + PPi + AMP + 2 H+  (cytosol)
   Genes: CDA16918.1

43. laurate-[acyl-carrier-protein] ligase, EC 6.2.1.20
   ddca + ATP + ACP → PPi + AMP + H+ + Dodecanoyl-ACP  (cytosol)
   Genes: CDA16918.1

44. acyl-[acyl-carrier-protein] synthetase  (n-C14:1), EC 6.2.1.20
   tetradecenoate + ATP + ACP → PPi + AMP + 2 H+ + Tetradecenoyl-ACP  (cytosol)
   Genes: CDA16918.1

45. glycerol-3-phosphate acyltransferase (C14:1), EC 2.3.1.15
   Tetradecenoyl-ACP + 2 H+ + Glycerol-3-phosphate → 1-tetradec-7-enoyl-sn-glycerol 3-phosphate + ACP  (cytosol)
   Genes: CDA16918.1

46. Phosphatidylglycerol synthase (n-C18:0), EC 2.7.8.5
   Glycerol-3-phosphate + CDP-1,2-dioctadecanoylglycerol ⇌ Phosphatidylglycerophosphate dioctadecanoyl + CMP  (cytosol)
   Genes: CDA16114.1 or CDA15707.1

47. phosphatidylglycerol phosphate phosphatase (n-C18:0), EC 3.1.3.27
   H2O + Phosphatidylglycerophosphate dioctadecanoyl → Phosphate + H+ + Phosphatidylglycerol dioctadecanoyl  (cytosol)

48. stearoyl-cardiolipin synthase
   2 Phosphatidylglycerol dioctadecanoyl → Glycerol + Stearoylcardiolipin (B. subtilis)  (cytosol)

49. Glycerophosphodiester phosphodiesterase (Glycerophosphoserine), EC 3.1.4.46
   Glycerophosphoserine + H2O ⇌ L-Serine + H+ + Glycerol-3-phosphate  (cytosol)
   Genes: CDA15805.1

50. Phosphatidylserine syntase (n-C18:0), EC 2.7.8.8
   L-Serine + CDP-1,2-dioctadecanoylglycerol → CMP + 2 H+ + phosphatidylserine dioctadecanoyl  (cytosol)

51. Phosphatidylserine decarboxylase (n-C18:0), EC 4.1.1.65
   phosphatidylserine dioctadecanoyl + 2 H+ → CO2 + phosphatidylethanolamine dioctadecanoyl  (cytosol)

52. Phosphatidylglycerol synthase (n-C14:0), EC 2.7.8.5
   CDP-1,2-ditetradecanoylglycerol + Glycerol-3-phosphate ⇌ Phosphatidylglycerophosphate ditetradecanoyl + CMP  (cytosol)
   Genes: CDA16114.1 or CDA15707.1

53. isoheptadecanoyl-CDPdiacylglycerol:sn-glycerol-3-phosphate 3-phosphatidyltransferase, EC 2.7.8.5
   CDP-1,2-diisoheptadecanoylglycerol + Glycerol-3-phosphate ⇌ Diisoheptadecanoylphosphatidylglycerophosphate + CMP  (cytosol)
   Genes: CDA16114.1 or CDA15707.1

54. glycerol-3-phosphate acyltransferase (C16:0), EC 2.3.1.15
   Palmitoyl-ACP + 2 H+ + Glycerol-3-phosphate → 1-hexadecanoyl-sn-glycerol 3-phosphate + ACP  (cytosol)
   Genes: CDA16918.1

55. isotetradecanoyl-CDPdiacylglycerol:sn-glycerol-3-phosphate 3-phosphatidyltransferase, EC 2.7.8.5
   Glycerol-3-phosphate + CDP-1,2-diisotetradecanoylglycerol ⇌ Diisotetradecanoylphosphatidylglycerophosphate + CMP  (cytosol)
   Genes: CDA16114.1 or CDA15707.1

56. Phosphatidylglycerol synthase (n-C12:0), EC 2.7.8.5
   Glycerol-3-phosphate + CDP-1,2-didodecanoylglycerol ⇌ Phosphatidylglycerophosphate didodecanoyl + CMP  (cytosol)
   Genes: CDA16114.1 or CDA15707.1

57. Phosphatidylglycerol synthase (n-C16:1), EC 2.7.8.5
   Glycerol-3-phosphate + CDP-1,2-dihexadec-9-enoylglycerol ⇌ Phosphatidylglycerophosphate dihexadec-9-enoyl + CMP  (cytosol)
   Genes: CDA16114.1 or CDA15707.1

58. 7-methyl-3-hydroxy-octanoyl-ACP hydro-lyase, EC 4.2.1.0
   7-methyl-3-hydroxy-octanoyl-ACP ⇌ H2O + 7-methyl-trans-oct-2-enoyl-ACP  (cytosol)
   Genes: CDA16533.1

59. 7-methyl-trans-oct-2-enoyl-ACP:NAD+ oxidoreductase (A-specific), EC 1.3.1.0
   NADH + 7-methyl-trans-oct-2-enoyl-ACP + H+ → NAD + 7-methyl-octanoyl-ACP  (cytosol)
   Genes: CDA17058.1

60. methionyl aminopeptidase
   gly-pro-L + H2O → L-Proline + Glycine  (cytosol)
   Genes: CDA16640.1 or CDA16742.1

61. FACOAL150(anteiso), EC 6.2.1.3
   fa4 + ATP + CoA → fa4coa + PPi + AMP  (cytosol)
   Genes: CDA15997.1 or CDA16593.1 or CDA17108.1

62. lactate oxidation, EC 1.1.2.3
   L-Lactate + Ubiquinone-8 → Ubiquinol-8 + Pyruvate  (cytosol)
   Genes: CDA16279.1

63. UTP:pyruvate 2-O-phosphotransferase, EC 2.7.1.40
   UTP + Pyruvate → UDP + Phosphoenolpyruvate + H+  (cytosol)
   Genes: CDA16704.1 or CDA16005.1

64. pyruvate ferredoxin oxidoreductase, EC 1.2.7.1
   Reducedferredoxin + CO2 + Acetyl-CoA + H+ ⇌ Oxidizedferredoxin + CoA + Pyruvate  (cytosol)
   Genes: CDA16410.1 or CDA16407.1 or CDA16408.1

65. CTP:pyruvate 2-O-phosphotransferase, EC 2.7.1.40
   Pyruvate + CTP → Phosphoenolpyruvate + H+ + CDP  (cytosol)
   Genes: CDA16704.1 or CDA16005.1

66. pyruvate carboxylase
   H2O + ATP + CO2 + Pyruvate → ADP + Phosphate + Oxaloacetate + 2 H+  (cytosol)

67. isopentadecanoyl-Diacylglycerol kinase, EC 2.7.1.107
   1,2-Diisopentadecanoyl-sn-glycerol + ATP ⇌ 1,2-diisopentadecanoyl-sn-glycerol 3-phosphate + ADP  (cytosol)
   Genes: CDA16578.1

68. isopentadecanoyl-phosphatidate cytidylyltransferase, EC 2.7.7.41
   CTP + 1,2-diisopentadecanoyl-sn-glycerol 3-phosphate → PPi + H+ + CDP-1,2-diisopentadecanoylglycerol  (cytosol)
   Genes: CDA16131.1

69. 8-methyl-trans-dec-2-enoyl-ACP:NAD+ oxidoreductase (A-specific), EC 1.3.1.0
   8-methyl-trans-dec-2-enoyl-ACP + NADH + H+ → 8-methyl-decanoyl-ACP + NAD  (cytosol)
   Genes: CDA17058.1

70. diacylglycerol kinase (n-C18:1), EC 2.7.1.107
   1,2-Diacyl-sn-glycerol dioctadec-11-enoyl + ATP ⇌ 1,2-dioctadec-11-enoyl-sn-glycerol 3-phosphate + ADP  (cytosol)
   Genes: CDA16578.1

71. CDP-diacylglycerol synthetase (n-C18:1), EC 2.7.7.41
   CTP + 1,2-dioctadec-11-enoyl-sn-glycerol 3-phosphate → PPi + H+ + CDP-1,2-dioctadec-11-enoylglycerol  (cytosol)
   Genes: CDA16131.1

72. diacylglycerol kinase (n-C16:0), EC 2.7.1.107
   1,2-Diacyl-sn-glycerol dihexadecanoyl + ATP → 1,2-dihexadecanoyl-sn-glycerol 3-phosphate + ADP  (cytosol)
   Genes: CDA16578.1

73. CDP-diacylglycerol synthetase (n-C16:0), EC 2.7.7.41
   CTP + 1,2-dihexadecanoyl-sn-glycerol 3-phosphate → PPi + H+ + CDP-1,2-dihexadecanoylglycerol  (cytosol)
   Genes: CDA16131.1

74. 14-methyl-trans-pentadec-2-enoyl-ACP:NAD+ oxidoreductase (A-specific), EC 1.3.1.0
   14-methyl-trans-pentadec-2-enoyl-ACP + NADH + H+ → 14-methyl-pentadecanoyl-ACP + NAD  (cytosol)
   Genes: CDA17058.1

75. isoheptadecanoyl-lipoteichoic acid synthesis (n=24), linked, unsubstituted, EC 2.7.8.12
   Diglucosyl-1,2 diisoheptadecanoylglycerol + 24 CDPglycerol ⇌ Isoheptadecanoyllipoteichoic acid (n=24), linked, unsubstituted + 24 CMP + 24 H+  (cytosol)
   Genes: CDA16776.1 or CDA16775.1

76. 10-methyl-trans-undec-2-enoyl-ACP:NAD+ oxidoreductase (A-specific), EC 1.3.1.0
   10-methyl-trans-undec-2-enoyl-ACP + NADH + H+ → 10-methyl-undecanoyl-ACP + NAD  (cytosol)
   Genes: CDA17058.1

77. 6-methyl-trans-hept-2-enoyl-ACP:NAD+ oxidoreductase (A-specific), EC 1.3.1.0
   6-methyl-trans-hept-2-enoyl-ACP + NADH + H+ → 6-methyl-heptanoyl-ACP + NAD  (cytosol)
   Genes: CDA17058.1

78. guanylate kinase (GMP:dATP)
   H+ + dATP + GMP ⇌ GDP + dADP  (cytosol)
   Genes: CDA16716.1

79. 6-methyl-3-hydroxy-octanoyl-ACP hydro-lyase, EC 4.2.1.0
   6-methyl-3-hydroxy-octanoyl-ACP ⇌ H2O + 6-methyl-trans-oct-2-enoyl-ACP  (cytosol)
   Genes: CDA16533.1

80. 6-methyl-trans-oct-2-enoyl-ACP:NAD+ oxidoreductase (A-specific), EC 1.3.1.0
   6-methyl-trans-oct-2-enoyl-ACP + NADH + H+ → 6-methyl-octanoyl-ACP + NAD  (cytosol)
   Genes: CDA17058.1

81. RNA transcription
   → RNA transcription  (cytosol)
   Genes: (CDA16364.1 or CDA16365.1 or CDA16363.1) and CDA16919.1 and CDA17020.1 and CDA16646.1 and (CDA16364.1 or CDA16365.1 or CDA16363.1) and CDA15955.1 and CDA16400.1

82. murein D,D-carboxypeptidase (murein5p4p) (periplasm), EC 3.4.16.4
   two linked disacharide pentapeptide and tetrapeptide murein units (uncrosslinked, middle of chain) + H2O ⇌ D-Alanine + two linked disacharide tetrapeptide murein units (uncrosslinked, middle of chain)  (cytosol)
   Genes: CDA15918.1 or CDA16039.1 or CDA16178.1 or CDA16040.1 or CDA15782.1

83. UDP-N-acetylmuramoyl-L-alanyl-D-gamma-glutamyl-meso-2,6-diaminopimelate-D-alanine L,D-carboxypeptidase
   UDP-N-acetylmuramoyl-L-alanyl-D-gamma-glutamyl-meso-2,6-diaminopimelate-D-alanine + H2O ⇌ UDP-N-acetylmuramoyl-L-alanyl-D-gamma-glutamyl-meso-2-6-diaminopimelate + D-Alanine  (cytosol)
   Genes: CDA16144.1

84. murein D,D-carboxypeptidase (murein5px4p) (periplasm), EC 3.4.16.4
   two disacharide linked murein units, pentapeptide crosslinked tetrapeptide (A2pm->D-ala) (middle of chain) + H2O ⇌ D-Alanine + two disacharide linked murein units, tetrapeptide corsslinked tetrapeptide (A2pm->D-ala) (middle of chain)  (cytosol)
   Genes: CDA15918.1 or CDA16039.1 or CDA16178.1 or CDA16040.1 or CDA15782.1

85. D-alanine-poly(phosphoribitol) ligase, EC 6.1.1.13
   45 ATP + 45 D-Alanine + Prenol-45n teichoic acid → 45 PPi + 45 AMP + 90 H+ + Prenol-45n teichoic acid-alanine substituted  (cytosol)

86. stearoyl-lipoteichoic acid synthesis (n=24), unlinked, D-alanine substituted
   24 ATP + 24 D-Alanine + Stearoyllipoteichoic acid (n=24), linked, unsubstituted → 24 PPi + 24 AMP + 48 H+ + Stearoyllipoteichoic acid (n=24), linked, D-alanine substituted  (cytosol)

87. murein D,D-endopeptidase (murein4px4p) (periplasm)
   two disacharide linked murein units, tetrapeptide corsslinked tetrapeptide (A2pm->D-ala) (middle of chain) + H2O ⇌ two linked disacharide tetrapeptide murein units (uncrosslinked, middle of chain)  (cytosol)
   Genes: CDA15918.1 or CDA16039.1 or CDA16178.1 or CDA16040.1 or CDA15782.1

88. 3-hydroxyacyl-[acyl-carrier-protein] dehydratase (n-C18:1), EC 4.2.1.61
   (R)-3-hydroxy-cis-vacc-11-enoyl-[acyl-carrier protein] ⇌ trans-3-cis-11-vacceoyl-[acyl-carrier protein] + H2O  (cytosol)
   Genes: CDA16533.1

89. aminopeptidase, EC 3.4.13.18
   Ala-Leu + H2O → L-Leucine + L-Alanine  (cytosol)
   Genes: CDA16640.1 or CDA16742.1

90. isotetradecanoyl-lipoteichoic acid synthesis (n=24), linked, unsubstituted, EC 2.7.8.12
   Diglucosyl-1,2 diisotetradecanoylglycerol + 24 CDPglycerol ⇌ Isotetradecanoyllipoteichoic acid (n=24), linked, unsubstituted + 24 CMP + 24 H+  (cytosol)
   Genes: CDA16776.1 or CDA16775.1

91. isotetradecanoyl-lipoteichoic acid synthesis (n=24), linked, N-acetylglucosamine substituted, EC 2.7.8.-
   24 UDP-N-acetylglucosamine + Isotetradecanoyllipoteichoic acid (n=24), linked, unsubstituted ⇌ Isotetradecanoyllipoteichoic acid (n=24), linked, N-acetyl-D-glucosamine + 24 UDP  (cytosol)
   Genes: CDA17159.1

92. FACOAL170(anteiso), EC 6.2.1.3
   fa12 + ATP + CoA → fa12coa + PPi + AMP  (cytosol)
   Genes: CDA15997.1 or CDA16593.1 or CDA17108.1

93. Protein biosynthesis
   → Protein biosynthesis  (cytosol)
   Genes: (CDA16073.1 and CDA16211.1 and CDA16274.1 and CDA15643.1 and CDA15677.1 and CDA16914.1 and CDA16623.1 and CDA15985.1 and CDA16635.1 and CDA16480.1 and CDA16157.1 and CDA16632.1 and CDA16969.1 and (CDA16809.1 or CDA16049.1) and CDA16643.1 and CDA16963.1 and (CDA17032.1 or CDA16522.1) and CDA16626.1 and CDA17100.1 and CDA16624.1 and CDA16619.1 and CDA16447.1 and CDA16964.1 and CDA16620.1 and CDA16690.1 and (CDA15845.1 or CDA15844.1) and (CDA16227.1 or CDA16595.1) and CDA16629.1 and (CDA16448.1 or CDA16449.1) and CDA15731.1 and CDA16370.1 and CDA15988.1 and CDA16622.1 and CDA16631.1 and CDA16676.1 and CDA16637.1 and CDA16892.1 and CDA16621.1 and CDA16946.1 and CDA15923.1 and CDA16625.1 and CDA16721.1 and CDA16450.1 and CDA16628.1 and CDA16888.1 and CDA16913.1 and CDA16634.1 and CDA16633.1 and CDA15641.1 and CDA16642.1 and CDA15714.1 and CDA16989.1 and CDA16846.1 and CDA16636.1 and CDA16647.1 and CDA16645.1 and CDA16545.1 and CDA17128.1 and CDA15715.1 and CDA16988.1 and CDA16644.1 and CDA16548.1 and CDA16627.1 and CDA15984.1 and CDA16630.1) or CDA16915.1 or CDA16373.1 or CDA16372.1 or CDA16912.1

94. N-Acetyl-D-glucosamine(anhydrous)N-Acetylmuramyl-tripeptide amidase
   N-Acetyl-D-glucosamine(anhydrous)N-Acetylmuramyl-tripeptide + H2O ⇌ L-alanine-D-glutamate-meso-2,6-diaminoheptanedioate + N-Acetyl-D-glucosamine(anhydrous)N-Acetylmuramic acid  (cytosol)
   Genes: CDA15620.1

95. anhydrous-N-Acetylmuramyl-tripeptide amidase
   1,6-anhydrous-N-Acetylmuramyl-tripeptide + H2O ⇌ 1,6-anhydrous-N-Acetylmuramate + L-alanine-D-glutamate-meso-2,6-diaminoheptanedioate  (cytosol)
   Genes: CDA15620.1

96. anhydrous-N-Acetylmuramyl-tetrapeptide amidase
   1,6-anhydrous-N-Acetylmuramyl-tetrapeptide + H2O ⇌ L-alanine-D-glutamate-meso-2,6-diaminoheptanedioate-D-alanine + 1,6-anhydrous-N-Acetylmuramate  (cytosol)
   Genes: CDA15620.1

97. N-Acetyl-D-glucosamine(anhydrous)N-Acetylmuramyl-tetrapeptide amidase
   N-Acetyl-D-glucosamine(anhydrous)N-Acetylmuramyl-tetrapeptide + H2O ⇌ L-alanine-D-glutamate-meso-2,6-diaminoheptanedioate-D-alanine + N-Acetyl-D-glucosamine(anhydrous)N-Acetylmuramic acid  (cytosol)
   Genes: CDA15620.1

98. isohexadecanoyl-Diacylglycerol kinase, EC 2.7.1.107
   1,2-Diisohexadecanoyl-sn-glycerol + ATP → ADP + 1,2-diisohexadecanoyl-sn-glycerol 3-phosphate  (cytosol)
   Genes: CDA16578.1

99. isohexadecanoyl-phosphatidate cytidylyltransferase, EC 2.7.7.41
   CTP + 1,2-diisohexadecanoyl-sn-glycerol 3-phosphate → CDP-1,2-diisohexadecanoylglycerol + PPi + H+  (cytosol)
   Genes: CDA16131.1

100. diacylglycerol kinase (n-C18:0), EC 2.7.1.107
   1,2-Diacyl-sn-glycerol dioctadecanoyl + ATP → ADP + 1,2-dioctadecanoyl-sn-glycerol 3-phosphate  (cytosol)
   Genes: CDA16578.1

101. CDP-diacylglycerol synthetase (n-C18:0), EC 2.7.7.41
   1,2-dioctadecanoyl-sn-glycerol 3-phosphate + CTP → CDP-1,2-dioctadecanoylglycerol + PPi + H+  (cytosol)
   Genes: CDA16131.1

102. fatty-acid--CoA ligase (hexadecenoate), peroxisomal
   ATP + CoA + hexadecenoate → Hexadecenoyl-CoA + PPi + AMP  (cytosol)
   Genes: CDA15997.1 or CDA16593.1 or CDA17108.1

103. 11-methyl-trans-dodec-2-enoyl-ACP:NAD+ oxidoreductase (A-specific), EC 1.3.1.0
   11-methyl-trans-dodec-2-enoyl-ACP + NADH + H+ → 11-methyl-dodecanoyl-ACP + NAD  (cytosol)
   Genes: CDA17058.1

104. 13-methyl-3-hydroxy-tetra-decanoyl-ACP hydro-lyase, EC 4.2.1.0
   13-methyl-3-hydroxy-tetra-decanoyl-ACP ⇌ H2O + 13-methyl-trans-tetra-dec-2-enoyl-ACP  (cytosol)
   Genes: CDA16533.1

105. 13-methyl-trans-tetra-dec-2-enoyl-ACP:NAD+ oxidoreductase (A-specific), EC 1.3.1.0
   13-methyl-trans-tetra-dec-2-enoyl-ACP + NADH + H+ → 13-methyl-tetra-decanoyl-ACP + NAD  (cytosol)
   Genes: CDA17058.1

106. isoheptadecanoyl-Diacylglycerol kinase, EC 2.7.1.107
   1,2-Diisoheptadecanoyl-sn-glycerol + ATP ⇌ 1,2-diisoheptadecanoyl-sn-glycerol 3-phosphate + ADP  (cytosol)
   Genes: CDA16578.1

107. isoheptadecanoyl-phosphatidate cytidylyltransferase, EC 2.7.7.41
   CTP + 1,2-diisoheptadecanoyl-sn-glycerol 3-phosphate → PPi + H+ + CDP-1,2-diisoheptadecanoylglycerol  (cytosol)
   Genes: CDA16131.1

108. 3-hydroxyacyl-[acyl-carrier-protein] dehydratase (n-C18:0), EC 4.2.1.61
   R-3-Hydroxyoctadecanoyl-acyl-carrierprotein- ⇌ trans-octadec-2-enoyl-[acyl-carrier protein] + H2O  (cytosol)
   Genes: CDA16533.1

109. enoyl-[acyl-carrier-protein] reductase (NADH) (n-C18:0), EC 1.3.1.9
   NADH + H+ + trans-octadec-2-enoyl-[acyl-carrier protein] ⇌ Octadecanoyl-ACP + NAD  (cytosol)
   Genes: CDA17058.1

110. 3-Oxooctodecanoyl-ACP:malonyl-[acyl-carrier-protein] C-acyltransferase (decarboxylating), EC 2.3.1.0
   hexadecanoyl-acp + Malonyl-acyl-carrierprotein- → CO2 + ACP + 3-Oxooctodecanoyl-ACP  (cytosol)
   Genes: CDA17057.1

111. 3-Hydroxyoctodecanoyl-ACP:NADP+ oxidoreductase, EC 1.1.1.0
   3-Oxooctodecanoyl-ACP + NADPH + H+ ⇌ 3-Hydroxyoctodecanoyl-ACP + NADP  (cytosol)
   Genes: CDA16531.1

112. trans-Octodec-2-enoyl-ACP hydro-lyase, EC 4.2.1.0
   3-Hydroxyoctodecanoyl-ACP ⇌ trans-Octodec-2-enoyl-ACP + H2O  (cytosol)
   Genes: CDA16533.1

113. L-Lactate dehydrogenase (menaquinone), EC 1.1.2.3
   Menaquinone 8 + L-Lactate → Menaquinol 8 + Pyruvate  (cytosol)
   Genes: CDA16279.1

114. anteisopentadecanoyl-Diacylglycerol kinase, EC 2.7.1.107
   1,2-Dianteisopentadecanoyl-sn-glycerol + ATP ⇌ ADP + 1,2-dianteisopentadecanoyl-sn-glycerol 3-phosphate  (cytosol)
   Genes: CDA16578.1

115. anteisopentadecanoyl-phosphatidate cytidylyltransferase, EC 2.7.7.41
   1,2-dianteisopentadecanoyl-sn-glycerol 3-phosphate + CTP → PPi + H+ + CDP-1,2-dianteisopentadecanoylglycerol  (cytosol)
   Genes: CDA16131.1

116. anteisopentadecanoyl-lipoteichoic acid synthesis (n=24), linked, unsubstituted, EC 2.7.8.12
   Diglucosyl-1,2 dianteisopentadecanoylglycerol + 24 CDPglycerol ⇌ 24 CMP + 24 H+ + Anteisopentadecanoyllipoteichoic acid (n=24), linked, unsubstituted  (cytosol)
   Genes: CDA16776.1 or CDA16775.1

117. anteisopentadecanoyl-lipoteichoic acid synthesis (n=24), linked, N-acetylglucosamine substituted, EC 2.7.8.-
   Anteisopentadecanoyllipoteichoic acid (n=24), linked, unsubstituted + 24 UDP-N-acetylglucosamine ⇌ Anteisopentadecanoyllipoteichoic acid (n=24), linked, N-acetyl-D-glucosamine + 24 UDP  (cytosol)
   Genes: CDA17159.1

118. 9-methyl-3-hydroxy-decanoyl-ACP hydro-lyase, EC 4.2.1.0
   9-methyl-3-hydroxy-decanoyl-ACP ⇌ 9-methyl-trans-dec-2-enoyl-ACP + H2O  (cytosol)
   Genes: CDA16533.1

119. 9-methyl-trans-dec-2-enoyl-ACP:NAD+ oxidoreductase (A-specific), EC 1.3.1.0
   NADH + H+ + 9-methyl-trans-dec-2-enoyl-ACP → 9-methyl-decanoyl-ACP + NAD  (cytosol)
   Genes: CDA17058.1

120. anteisoheptadecanoyl-lipoteichoic acid synthesis (n=24), linked, unsubstituted, EC 2.7.8.12
   Diglucosyl-1,2 dianteisoheptadecanoylglycerol + 24 CDPglycerol ⇌ Anteisoheptadecanoyllipoteichoic acid (n=24), linked, unsubstituted + 24 CMP + 24 H+  (cytosol)
   Genes: CDA16776.1 or CDA16775.1

121. 10-methyl-trans-dodec-2-enoyl-ACP:NAD+ oxidoreductase (A-specific), EC 1.3.1.0
   10-methyl-trans-dodec-2-enoyl-ACP + NADH + H+ → 10-methyl-dodecanoyl-ACP + NAD  (cytosol)
   Genes: CDA17058.1

122. FACOAL140(ISO), EC 6.2.1.3
   fa1 + ATP + CoA → fa1coa + PPi + AMP  (cytosol)
   Genes: CDA15997.1 or CDA16593.1 or CDA17108.1

123. 4-methyl-trans-pent-2-enoyl-ACP:NAD+ oxidoreductase (A-specific), EC 1.3.1.0
   4-methyl-trans-pent-2-enoyl-ACP + NADH + H+ → 4-methyl-pentanoyl-ACP + NAD  (cytosol)
   Genes: CDA17058.1

124. 12-methyl-trans-tridec-2-enoyl-ACP:NAD+ oxidoreductase (A-specific), EC 1.3.1.0
   12-methyl-trans-tridec-2-enoyl-ACP + NADH + H+ → 12-methyl-tridecanoyl-ACP + NAD  (cytosol)
   Genes: CDA17058.1

125. FACOAL170(ISO), EC 6.2.1.3
   fa11 + ATP + CoA → fa11coa + PPi + AMP  (cytosol)
   Genes: CDA15997.1 or CDA16593.1 or CDA17108.1

126. isopentadecanoyl-lipoteichoic acid synthesis (n=24), linked, unsubstituted, EC 2.7.8.12
   Diglucosyl-1,2 diisopentadecanoylglycerol + 24 CDPglycerol ⇌ 24 CMP + 24 H+ + Isopentadecanoyllipoteichoic acid (n=24), linked, unsubstituted  (cytosol)
   Genes: CDA16776.1 or CDA16775.1

127. isopentadecanoyl-lipoteichoic acid synthesis (n=24), linked, N-acetylglucosamine substituted, EC 2.7.8.-
   Isopentadecanoyllipoteichoic acid (n=24), linked, unsubstituted + 24 UDP-N-acetylglucosamine ⇌ Isopentadecanoyllipoteichoic acid (n=24), linked, N-acetyl-D-glucosamine + 24 UDP  (cytosol)
   Genes: CDA17159.1

128. D-glucose-6-phosphate aldose-ketose-isomerase, EC 5.3.1.9
   D-glucose-6-phosphate ⇌ D-fructose-6-phosphate  (cytosol)
   Genes: CDA16075.1

129. 14-methyl-trans-hexa-dec-2-enoyl-ACP:NAD+ oxidoreductase (A-specific), EC 1.3.1.0
   14-methyl-trans-hexa-dec-2-enoyl-ACP + NADH + H+ → 14-methyl-hexa-decanoyl-ACP + NAD  (cytosol)
   Genes: CDA17058.1

130. FACOAL150(ISO), EC 6.2.1.3
   fa3 + ATP + CoA → fa3coa + PPi + AMP  (cytosol)
   Genes: CDA15997.1 or CDA16593.1 or CDA17108.1

131. murein D,D-endopeptidase (murein4px4px4p) (periplasm)
   three disacharide linked murein units (tetrapeptide crosslinked tetrapeptide (A2pm->D-ala) & tetrapeptide corsslinked tetrapeptide (A2pm->D-ala)) (middle of chain) + H2O ⇌ three disacharide linked murein units (tetrapeptide crosslinked tetrapeptide (A2pm->D-ala), one uncrosslinked tetrapaptide) (middle of chain)  (cytosol)
   Genes: CDA15918.1 or CDA16039.1 or CDA16178.1 or CDA16040.1 or CDA15782.1

132. diacylglycerol kinase (n-C12:0), EC 2.7.1.107
   1,2-Diacyl-sn-glycerol didodecanoyl + ATP → ADP + 1,2-didodecanoyl-sn-glycerol 3-phosphate  (cytosol)
   Genes: CDA16578.1

133. CDP-diacylglycerol synthetase (n-C12:0), EC 2.7.7.41
   1,2-didodecanoyl-sn-glycerol 3-phosphate + CTP → CDP-1,2-didodecanoylglycerol + PPi + H+  (cytosol)
   Genes: CDA16131.1

134. 4-methyl-trans-hex-2-enoyl-ACP:NAD+ oxidoreductase (A-specific), EC 1.3.1.0
   4-methyl-trans-hex-2-enoyl-ACP + NADH + H+ → 4-methyl-hexanoyl-ACP + NAD  (cytosol)
   Genes: CDA17058.1

135. 8-methyl-trans-non-2-enoyl-ACP:NAD+ oxidoreductase (A-specific), EC 1.3.1.0
   8-methyl-trans-non-2-enoyl-ACP + NADH + H+ → 8-methyl-nonanoyl-ACP + NAD  (cytosol)
   Genes: CDA17058.1

136. myristoyl-lipoteichoic acid synthesis (n=24), linked, unsubstituted, EC 2.7.8.12
   Diglucosyl-1,2 dimyristoylglycerol + 24 CDPglycerol ⇌ Myristoyllipoteichoic acid (n=24), linked, unsubstituted + 24 CMP + 24 H+  (cytosol)
   Genes: CDA16776.1 or CDA16775.1

137. myristoyl-lipoteichoic acid synthesis (n=24), linked, N-acetylglucosamine substituted, EC 2.7.8.-
   24 UDP-N-acetylglucosamine + Myristoyllipoteichoic acid (n=24), linked, unsubstituted ⇌ Myristoyllipoteichoic acid (n=24), linked, N-acetyl-D-glucosamine + 24 UDP  (cytosol)
   Genes: CDA17159.1

138. 1,4-alpha-glucan-branching enzyme
   Glycogen + Phosphate ⇌ glycogen(n-1) + Glucose-1-phosphate  (cytosol)
   Genes: CDA16003.1

139. Maltodextrin phosphorylase (maltopentaose)
   Maltopentaose + Phosphate ⇌ Glucose-1-phosphate + Maltotetraose  (cytosol)
   Genes: CDA16003.1

140. Maltodextrin phosphorylase (maltohexaose)
   Maltohexaose + Phosphate ⇌ Glucose-1-phosphate + Maltopentaose  (cytosol)
   Genes: CDA16003.1

141. CDP-glycerol:poly(glycerophosphate) glycerophosphotransferase, EC 2.7.8.12
   N-Acetyl-beta-D-mannosaminyl-1,4-N-acetyl-D- glucosaminyldiphosphoundecaprenol + 45 CDPglycerol ⇌ 45 CMP + 45 H+ + Prenol-45n teichoic acid  (cytosol)
   Genes: CDA16776.1 or CDA16775.1

142. Poly(glycerol-phosphate) alpha-glucosyltransferase, EC 2.4.1.52
   45 UDP-glucose + Prenol-45n teichoic acid → 45 UDP + Prenol-45n teichoic acid-glucose substituted  (cytosol)

143. adenylate kinase (Inorganic triphosphate)
   AMP + Triphosphate ⇌ ADP + PPi  (cytosol)
   Genes: CDA16639.1

144. 3-hydroxyacyl-[acyl-carrier-protein] dehydratase (n-C14:1), EC 4.2.1.61
   (R)-3-hydroxy-cis-myristol-7-eoyl-[acyl-carrier protein] ⇌ trans-3-cis-7-myristoleoyl-[acyl-carrier protein] + H2O  (cytosol)
   Genes: CDA16533.1

145. palmitoyl-lipoteichoic acid synthesis (n=24), linked, unsubstituted, EC 2.7.8.12
   Diglucosyl-1,2 dipalmitoylglycerol + 24 CDPglycerol ⇌ 24 CMP + 24 H+ + Palmitoyllipoteichoic acid (n=24), linked, unsubstituted  (cytosol)
   Genes: CDA16776.1 or CDA16775.1

146. palmitoyl-lipoteichoic acid synthesis (n=24), linked, N-acetylglucosamine substituted, EC 2.7.8.-
   Palmitoyllipoteichoic acid (n=24), linked, unsubstituted + 24 UDP-N-acetylglucosamine ⇌ Palmitoyllipoteichoic acid (n=24), linked, N-acetyl-D-glucosamine + 24 UDP  (cytosol)
   Genes: CDA17159.1

147. isotetradecanoyl-Diacylglycerol kinase, EC 2.7.1.107
   1,2-Diisotetradecanoyl-sn-glycerol + ATP ⇌ ADP + 1,2-diisotetradecanoyl-sn-glycerol 3-phosphate  (cytosol)
   Genes: CDA16578.1

148. isotetradecanoyl-phosphatidate cytidylyltransferase, EC 2.7.7.41
   1,2-diisotetradecanoyl-sn-glycerol 3-phosphate + CTP → CDP-1,2-diisotetradecanoylglycerol + PPi + H+  (cytosol)
   Genes: CDA16131.1

149. fatty-acid--CoA ligase (octadecenoate)
   octadecenoate + ATP + CoA → Octadecenoyl-CoA + PPi + AMP  (cytosol)
   Genes: CDA15997.1 or CDA16593.1 or CDA17108.1

150. 5-methyl-trans-hex-2-enoyl-ACP:NAD+ oxidoreductase (A-specific), EC 1.3.1.0
   5-methyl-trans-hex-2-enoyl-ACP + NADH + H+ → 5-methyl-hexanoyl-ACP + NAD  (cytosol)
   Genes: CDA17058.1

151. diacylglycerol kinase (n-C14:0), EC 2.7.1.107
   1,2-Diacyl-sn-glycerol ditetradecanoyl + ATP → ADP + 1,2-ditetradecanoyl-sn-glycerol 3-phosphate  (cytosol)
   Genes: CDA16578.1

152. CDP-diacylglycerol synthetase (n-C14:0), EC 2.7.7.41
   1,2-ditetradecanoyl-sn-glycerol 3-phosphate + CTP → PPi + H+ + CDP-1,2-ditetradecanoylglycerol  (cytosol)
   Genes: CDA16131.1

153. diacylglycerol kinase (n-C16:1), EC 2.7.1.107
   1,2-Diacyl-sn-glycerol dihexadec-9-enoyl + ATP → ADP + 1,2-dihexadec-9-enoyl-sn-glycerol 3-phosphate  (cytosol)
   Genes: CDA16578.1

154. CDP-diacylglycerol synthetase (n-C16:1), EC 2.7.7.41
   1,2-dihexadec-9-enoyl-sn-glycerol 3-phosphate + CTP → CDP-1,2-dihexadec-9-enoylglycerol + PPi + H+  (cytosol)
   Genes: CDA16131.1

155. rxn04132
   5-Hydroxyisourate + H2O → CO2 + H+ + (R)-Allantoin  (cytosol)

156. rxn04133
   H2O + 5-Hydroxyisourate → Allantoin + CO2 + H+  (cytosol)

157. RXN-13329
   Glyoxalate + NH3 → Iminoglycine + H2O  (cytosol)

158. rxn12008, EC 2.5.1.-
   all-trans-Heptaprenyl diphosphate + Isopentenyldiphosphate → Farnesylfarnesylgeraniol + PPi + H+  (cytosol)

159. O-Succinylbenzoyl-CoA 1,4-dihydroxy-2-naphthoate-lyase, EC 4.1.3.36
   Succinylbenzoyl-CoA → CoA + 1-4-Dihydroxy-2-naphthoate  (cytosol)

160. TECA4S
   30 UDP-N-acetyl-D-galactosamine + H2O + 30 UDP-glucose → 30 UDP + 30 H+ + 30 UMP + tcam  (cytosol)

161. Hydrogen sulfide oxidation
   H2S + 2 O2 → Sulfate + H+  (cytosol)

162. Biotin synthase
   Dethiobiotin + H2O + ATP + 2 NAD + H2S → 2 NADH + PPi + AMP + 3 H+ + BIOT  (cytosol)

163. stearoyl-UDP-glucosyltransferase (monoglucosyl)
   UDP-glucose + 1,2-Diacyl-sn-glycerol dioctadecanoyl → Monoglucosyl-1,2 distearoylglycerol + UDP  (cytosol)

164. stearoyl-UDP-glucosyltransferase (diglucosyl)
   UDP-glucose + Monoglucosyl-1,2 distearoylglycerol → UDP + Diglucosyl-1,2 distearoylglycerol  (cytosol)

165. stearoyl-lipoteichoic acid synthesis (n=24), linked, unsubstituted, EC 2.7.8.12
   Diglucosyl-1,2 distearoylglycerol + 24 CDPglycerol ⇌ Stearoyllipoteichoic acid (n=24), linked, unsubstituted + 24 CMP + 24 H+  (cytosol)
   Genes: CDA16776.1 or CDA16775.1

166. stearoyl-lipoteichoic acid synthesis (n=24), linked, N-acetylglucosamine substituted, EC 2.7.8.-
   24 UDP-N-acetylglucosamine + Stearoyllipoteichoic acid (n=24), linked, unsubstituted ⇌ Stearoyllipoteichoic acid (n=24), linked, N-acetyl-D-glucosamine + 24 UDP  (cytosol)
   Genes: CDA17159.1

167. stearoyl-lipoteichoic acid synthesis (n=24), linked, glucose substituted, EC 2.4.1.52
   24 UDP-glucose + Stearoyllipoteichoic acid (n=24), linked, unsubstituted → 24 UDP + Stearoyllipoteichoic acid (n=24), linked, glucose substituted  (cytosol)

168. Adenosine 3',5'-bisphosphate 3'-phosphohydrolase, EC 3.1.3.7
   H2O + Adenosine 3-5-bisphosphate → Phosphate + AMP  (cytosol)

169. uridine phosphorylase
   Phosphate + Deoxyuridine → Uracil + Ribose 1-phosphate  (cytosol)

170. RXN-7678
   NADP + Chlorophyll b → NADPH + O2 + 7(1)-Hydroxychlorophyll a  (cytosol)

171. Nitrite reductase cytochrome-c type
   H2O + NO + Cytochrome-C-red → H+ + Nitrite + Cytochrome-C-ox  (cytosol)

172. biotin-carboxyl-carrier-protein:carbon-dioxide ligase (ADP-forming), EC 6.3.4.14
   H2CO3 + Holo-[carboxylase] + ATP → Carboxybiotin-carboxyl-carrier protein + ADP + Phosphate + H+  (cytosol)
   Genes: CDA16532.1 and CDA16534.1

173. Acetyl-CoA:carbon-dioxide ligase (ADP-forming), EC 6.4.1.2
   Acetyl-CoA + Carboxybiotin-carboxyl-carrier protein → Malonyl-CoA + Holo-[carboxylase]  (cytosol)
   Genes: CDA16536.1 and CDA16535.1

Genes: CDA15997.1, CDA16593.1, CDA17108.1, CDA17058.1, CDA16776.1, CDA16775.1, CDA16874.1, CDA15633.1, CDA15730.1, CDA15642.1, CDA16508.1, CDA15979.1, CDA16510.1, CDA15726.1, CDA16431.1, CDA16718.1, CDA15721.1, CDA16036.1, CDA15729.1, CDA16422.1, CDA16403.1, CDA17216.1, CDA17019.1, CDA16135.1, CDA16136.1, CDA16137.1, CDA16640.1, CDA16742.1, CDA16114.1, CDA15707.1, CDA16131.1, CDA16533.1, CDA15918.1, CDA16039.1, CDA16178.1, CDA16040.1, CDA15782.1, CDA16578.1, CDA16003.1, CDA16918.1, CDA15805.1, CDA16532.1, CDA16534.1, CDA16704.1, CDA16005.1, CDA17159.1, CDA16531.1, CDA16279.1, CDA16410.1, CDA16407.1, CDA16408.1, CDA16536.1, CDA16535.1, CDA16716.1, CDA16364.1, CDA16365.1, CDA16363.1, CDA16919.1, CDA17020.1, CDA16646.1, CDA15955.1, CDA16400.1, CDA16144.1, CDA16765.1, CDA16766.1, CDA16073.1, CDA16211.1, CDA16274.1, CDA15643.1, CDA15677.1, CDA16914.1, CDA16623.1, CDA15985.1, CDA16635.1, CDA16480.1, CDA16157.1, CDA16632.1, CDA16969.1, CDA16809.1, CDA16049.1, CDA16643.1, CDA16963.1, CDA17032.1, CDA16522.1, CDA16626.1, CDA17100.1, CDA16624.1, CDA16619.1, CDA16447.1, CDA16964.1, CDA16620.1, CDA16690.1, CDA15845.1, CDA15844.1, CDA16227.1, CDA16595.1, CDA16629.1, CDA16448.1, CDA16449.1, CDA15731.1, CDA16370.1, CDA15988.1, CDA16622.1, CDA16631.1, CDA16676.1, CDA16637.1, CDA16892.1, CDA16621.1, CDA16946.1, CDA15923.1, CDA16625.1, CDA16721.1, CDA16450.1, CDA16628.1, CDA16888.1, CDA16913.1, CDA16634.1, CDA16633.1, CDA15641.1, CDA16642.1, CDA15714.1, CDA16989.1, CDA16846.1, CDA16636.1, CDA16647.1, CDA16645.1, CDA16545.1, CDA17128.1, CDA15715.1, CDA16988.1, CDA16644.1, CDA16548.1, CDA16627.1, CDA15984.1, CDA16630.1, CDA16915.1, CDA16373.1, CDA16372.1, CDA16912.1, CDA15620.1, CDA17057.1, CDA16075.1, CDA16002.1, CDA16148.1, CDA16673.1, CDA16146.1, CDA16639.1